AGORA2 Bacteroides dorei CL02T12C06: Miscellaneous
Organism: Bacteroides dorei CL02T12C06
15 reactions and 31 genes.

1. alpha-amino acid:NADP+ oxidoreductase (deaminating) (AAMNAOR)
   alpha-Amino acid + H2O + NADP+ <-> 2-Oxocarboxylate + NADPH + Ammonium  (cytosol)
   Genes: GKD17_RS02020 [WP_007831351.1]

2. ADP:alpha-D-aldose-1-phosphate adenylyltransferase (AAPAT)
   ADP + beta-L-Aldose 1-phosphate <-> ADP-aldose + phosphate  (cytosol)
   Genes: WP_007846847.1

3. Amide hydrolase (AMDH)
   Amide + H2O <-> R total + Ammonium  (cytosol)
   Genes: (GKD17_RS01660 [WP_007834942.1] or HMPREF1064_RS10170) or (GKD17_RS21635 [WP_007833837.1] or HMPREF1064_RS12750 or WP_007846417.1 or GKD17_RS07715 [WP_007838035.1] or HMPREF1064_RS22085) or HMPREF1064_RS14175 or HMPREF1064_RS09400

4. cyclic 2,3-diphosphoglycerate synthase (CSDPGS)
   2,3-bisphosphonato-D-glycerate(5-) + ATP + H+ <-> ADP + Cyclic 2,3-bisphospho-D-glycerate + phosphate  (cytosol)
   Genes: ispF [WP_007831305.1] or HMPREF1064_RS00570

5. 2-Deoxyribonucleoside triphosphate:oxydized-thioredoxin 2-oxidoreductase (DORNTPOR)
   2-Deoxyribonucleoside triphosphate + H2O + Oxidized thioredoxin <-> Ribonucleoside triphosphate + Reduced thioredoxin  (cytosol)
   Genes: nrdD [WP_005846490.1]

6. D-Glyceraldehyde 3-phosphate phosphatase (GLYALDPP)
   L-arginine + Glyceraldehyde 3-phosphate <-> H+ + L-N2-(2-Carboxyethyl)arginine + phosphate  (cytosol)
   Genes: WP_007851149.1 or HMPREF1064_RS00620

7. Carboxylic Acid Dissociation (H2CO3D), EC 4.2.1.1
   CO2 + H2O <-> H+ + Bicarbonate  (cytosol)
   Genes: HMPREF1064_RS04135 or GKD17_RS17975 [WP_007843492.1]

8. Peptidylproline Cis-Trans-Isomerase (HMR_9492), EC 5.2.1.8
   Peptidylproline-(Omega=0) <-> Peptidylproline-(Omega=180)  (cytosol)
   Genes: WP_007846842.1 or GKD17_RS01275 [WP_005845388.1] or WP_007830855.1 or GKD17_RS22760 [WP_007834245.1] or GKD17_RS06760 [WP_007837738.1] or GKD17_RS06710 [WP_007837717.1] or GKD17_RS01270 [WP_007834791.1]

9. Monoamide of a dicarboxylic acid amidohydrolase (MADCAH)
   H2O + Monoamide of a dicarboxylic acid <-> Dicarboxylate + Ammonium  (cytosol)
   Genes: HMPREF1064_RS14175

10. alcohol:NAD+ oxidoreductase (OHNADOR)
   2-Hydroxymethylnaphthalene + NAD+ <-> 2-Naphthaldehyde + H+ + NADH  (cytosol)
   Genes: HMPREF1064_RS15210 or WP_007845947.1 or GKD17_RS19940 [WP_007838886.1]

11. alcohol:NAD+ oxidoreductase (OHOR)
   1-Hydroxymethylnaphthalene + NAD+ <-> 1-Naphthaldehyde + H+ + NADH  (cytosol)
   Genes: GKD17_RS19940 [WP_007838886.1] or HMPREF1064_RS15210 or WP_007845947.1

12. primary_alcohol:NAD+ oxidoreductase (POHNADOR)
   Primary alcohol + NAD+ <-> Aldehyde + H+ + NADH  (cytosol)
   Genes: WP_007845947.1 or HMPREF1064_RS15210 or GKD17_RS19940 [WP_007838886.1]

13. [Acetyl-CoA carboxylase] phosphate phosphohydrolase (PPH)
   [Acetyl-CoA carboxylase] phosphate + H2O <-> [Acetyl-CoA carboxylase] + H+ + phosphate  (cytosol)
   Genes: HMPREF1064_RS20805 or HMPREF1064_RS22220

14. Secondary_alcohol:NAD+ oxidoreductase (SOHOR)
   Secondary alcohol + NAD+ <-> H+ + Ketone + NADH  (cytosol)
   Genes: HMPREF1064_RS15210 or WP_007845947.1 or GKD17_RS19940 [WP_007838886.1]

15. S-Adenosyl-L-methionine:tRNA-uridine 3-(3-amino-3-carboxypropyl)transferase (UACPT)
   tRNA-Uridine + S-Adenosyl-L-methionine <-> 5-Methylthioadenosine + 5 H+ + tRNA 3-(3-amino-3-carboxypropyl)-uridine  (cytosol)
   Genes: HMPREF1064_RS01310

Genes: GKD17_RS02020, WP_007846847.1, GKD17_RS01660, HMPREF1064_RS10170, GKD17_RS21635, HMPREF1064_RS12750, WP_007846417.1, GKD17_RS07715, HMPREF1064_RS22085, HMPREF1064_RS14175, HMPREF1064_RS09400, ispF, HMPREF1064_RS00570, nrdD, WP_007851149.1, HMPREF1064_RS00620, HMPREF1064_RS04135, GKD17_RS17975, WP_007846842.1, GKD17_RS01275, WP_007830855.1, GKD17_RS22760, GKD17_RS06760, GKD17_RS06710, GKD17_RS01270, HMPREF1064_RS15210, WP_007845947.1, GKD17_RS19940, HMPREF1064_RS20805, HMPREF1064_RS22220, HMPREF1064_RS01310